One subsystem of Gut microbiome atlas model msp_0426, a genome-scale metabolic model of Dialister sp. CAG:486 (metagenomic species pangenome msp_0426): 6 reactions.
The model file names no subsystems; reactions are grouped by the subsystem or pathway that their identifiers have in BiGG, VMH, KEGG or MetaCyc, so a group may be only a fragment of its pathway.

1. L-Lysine carboxy-lyase, EC 4.1.1.18
   L-Lysine + H+ => CO2 + Cadaverine  (cytosol)

2. glutarate-semialdehyde:NAD+ oxidoreductase, EC 1.2.1.20
   H2O + NAD + 5-Oxopentanoate => NADH + 2 H+ + Glutarate  (cytosol)

3. D-2,6-Diaminohexanoic acid 5,6-aminomutase, EC 5.4.3.4
   D-Lysine <=> 2,5-Diaminohexanoate  (cytosol)

4. 4-Trimethylammoniobutanal:NAD+ 1-oxidoreductase, EC 1.2.1.3, 1.2.1.47
   H2O + NAD + 4-Trimethylammoniobutanal => NADH + 2 H+ + gamma-butyrobetaine  (cytosol)

5. 5,10-Methylenetetrahydrofolate:glycine hydroxymethyltransferase, EC 2.1.2.1, 4.1.2.-
   Glycine + 4-Trimethylammoniobutanal <=> 3-Hydroxy-N6,N6,N6-trimethyl-L-lysine  (cytosol)

6. D-Lysine:2-oxocarboxylate aminotransferase, EC 2.6.1.21
   D-Lysine + 2-Oxo acid <=> H+ + 2-Oxo-6-aminocaproate + D-Amino acid  (cytosol)

Subsystem: Lysine degradation